# Inositol phosphate metabolism - Microbulbifer sp. A4B17
KEGG pathway mii00562
Organism: Microbulbifer sp. A4B17 (Prokaryotes > Bacteria > other Gammaproteobacteria > Microbulbifer)
Genes are placed on KEGG's reference pathway by orthology. The organism may not use every step.
Class: Metabolism > Carbohydrate metabolism

Reactions:
1D-myo-Inositol 3-phosphate => myo-Inositol. 1D-myo-Inositol 3-phosphate + H2O <=> myo-Inositol + Orthophosphate (R01187, EC 3.1.3.25). Catalysed by myo-inositol-1(or 4)-monophosphatase: BTJ40_04555.
1-Phosphatidyl-D-myo-inositol => Inositol 1-phosphate. 1-Phosphatidyl-D-myo-inositol + H2O <=> Inositol 1-phosphate + 1,2-Diacyl-sn-glycerol (R03332, EC 3.1.4.3). Catalysed by phospholipase C: BTJ40_06845.
Inositol 1-phosphate => myo-Inositol. Inositol 1-phosphate + H2O <=> myo-Inositol + Orthophosphate (R01185, EC 3.1.3.25). Catalysed by myo-inositol-1(or 4)-monophosphatase: BTJ40_04555.
3-Oxopropanoate => Acetyl-CoA. 3-Oxopropanoate + CoA + NAD+ <=> Acetyl-CoA + CO2 + NADH + H+ (R00705, EC 1.2.1.18, 1.2.1.27). Catalysed by malonate-semialdehyde dehydrogenase (acetylating) / methylmalonate-semialdehyde dehydrogenase: mmsA (BTJ40_07715), mmsA (BTJ40_19855).
3-Oxopropanoate => Acetyl-CoA. 3-Oxopropanoate + CoA + NADP+ <=> Acetyl-CoA + CO2 + NADPH + H+ (R00706, EC 1.2.1.18). Catalysed by malonate-semialdehyde dehydrogenase (acetylating) / methylmalonate-semialdehyde dehydrogenase: mmsA.
Glycerone phosphate => D-Glyceraldehyde 3-phosphate. D-Glyceraldehyde 3-phosphate <=> Glycerone phosphate (R01015, EC 5.3.1.1). Catalysed by triosephosphate isomerase (TIM): BTJ40_18185.
myo-Inositol 4-phosphate => myo-Inositol. myo-Inositol 4-phosphate + H2O <=> myo-Inositol + Orthophosphate (R01186, EC 3.1.3.25). Catalysed by myo-inositol-1(or 4)-monophosphatase: BTJ40_04555.
Phytic acid => D-myo-Inositol 1,2,4,5,6-pentakisphosphate. Phytic acid + H2O <=> D-myo-Inositol 1,2,4,5,6-pentakisphosphate + Orthophosphate (R03371, EC 3.1.3.8). Catalysed by 3-phytase: BTJ40_19390.
